Cardiolipin Biosynthesis CL(12:0/13:0/16:0/i-16:0) (SMP0263940)

Organism: Mus musculus
Category: Metabolite Pathway / Metabolic

Summary:
Cardiolipin (CL) is an important component of the inner mitochondrial membrane where it constitutes about 20% of the total lipid composition. It is essential for the optimal function of numerous enzymes that are involved in mitochondrial energy metabolism (Wikipedia). Cardiolipin biosynthesis occurs mainly in the mitochondria, but there also exists an alternative synthesis route for CDP-diacylglycerol that takes place in the endoplasmic reticulum. This second route may supplement this pathway. All membrane-localized enzymes are coloured dark green in the image. First, dihydroxyacetone phosphate (or glycerone phosphate) from glycolysis is used by the cytosolic enzyme glycerol-3-phosphate dehydrogenase [NAD(+)] to synthesize sn-glycerol 3-phosphate. Second, the mitochondrial outer membrane enzyme glycerol-3-phosphate acyltransferase esterifies an acyl-group to the sn-1 position of sn-glycerol 3-phosphate to form 1-acyl-sn-glycerol 3-phosphate (lysophosphatidic acid or LPA). Third, the enzyme 1-acyl-sn-glycerol-3-phosphate acyltransferase converts LPA into phosphatidic acid (PA or 1,2-diacyl-sn-glycerol 3-phosphate) by esterifying an acyl-group to the sn-2 position of the glycerol backbone. PA is then transferred to the inner mitochondrial membrane to continue cardiolipin synthesis. Fourth, magnesium-dependent phosphatidate cytidylyltransferase catalyzes the conversion of PA into CDP-diacylglycerol. Fifth, CDP-diacylglycerol--glycerol-3-phosphate 3-phosphatidyltransferase synthesizes phosphatidylglycerophosphate (PGP). Sixth, phosphatidylglycerophosphatase and protein-tyrosine phosphatase dephosphorylates PGP to form phosphatidylglycerol (PG). Last, cardiolipin synthase catalyzes the synthesis of cardiolipin by transferring a phosphatidyl group from a second CDP-diacylglycerol to PG. It requires a divalent metal cation cofactor.

References:
PMID 3027100, PMID 3755721, PMID 3015943, PMID 1721057, PMID 16682971, PMID 16141072